One subsystem of Thermotoga maritima MSB8 (ModelSEED/ProjectNotebooks), a genome-scale metabolic model of Thermotoga maritima MSB8: 30 reactions and 5 genes.
The model file names no subsystems; reactions are grouped by the subsystem or pathway that their identifiers have in BiGG, VMH, KEGG or MetaCyc, so a group may be only a fragment of its pathway.

1. hexadecanoyl-ACP:[acyl-carrier-protein] transferase
   hexadecanoyl-acp + CoA ⇌ ACP + Palmitoyl-CoA  (cytosol)
   Genes: peg_791

2. malonyl-ACP:[acyl-carrier-protein] transferase, EC 2.3.1.39, 2.3.1.85, 2.3.1.86
   Malonyl-CoA + ACP ⇌ Malonyl-acyl-carrierprotein- + CoA  (cytosol)
   Genes: peg_791

3. hexanoyl-[acyl-carrier protein]:malonyl-[acyl-carrier-protein], EC 2.3.1.179, 2.3.1.180, 2.3.1.41
   H+ + Malonyl-acyl-carrierprotein- + Hexanoyl-ACP → 3-oxooctanoyl-acp + CO2 + ACP  (cytosol)
   Genes: peg_795

4. (3R)-3-Hydroxyoctanoyl-[acyl-carrier-protein]:NADP+ oxidoreductase, EC 1.1.1.100, 2.3.1.85, 2.3.1.86
   NADP + (R)-3-Hydroxyoctanoyl-[acyl-carrier protein] ⇌ H+ + NADPH + 3-oxooctanoyl-acp  (cytosol)
   Genes: peg_1158

5. acetyl-CoA:[acyl-carrier-protein] S-acetyltransferase, EC 2.3.1.179, 2.3.1.180, 2.3.1.38
   Acetyl-CoA + ACP ⇌ Acetyl-ACP + CoA  (cytosol)
   Genes: peg_795

6. Acyl-[acyl-carrier-protein]:malonyl-[acyl-carrier-protein], EC 2.3.1.179, 2.3.1.180, 2.3.1.41
   Acetyl-ACP + H+ + Malonyl-acyl-carrierprotein- → CO2 + ACP + Acetoacetyl-ACP  (cytosol)
   Genes: peg_795

7. (3R)-3-Hydroxybutanoyl-[acyl-carrier protein]:NADP+ oxidoreductase, EC 1.1.1.100, 2.3.1.85, 2.3.1.86
   (R)-3-Hydroxybutanoyl-[acyl-carrier protein] + NADP ⇌ H+ + NADPH + Acetoacetyl-ACP  (cytosol)
   Genes: peg_1158

8. Octanoyl-[acyl-carrier protein]:malonyl-[acyl-carrier-protein], EC 2.3.1.179, 2.3.1.180, 2.3.1.41
   H+ + Malonyl-acyl-carrierprotein- + Octanoyl-ACP → 3-oxodecanoyl-acp + CO2 + ACP  (cytosol)
   Genes: peg_795

9. (3R)-3-Hydroxydecanoyl-[acyl-carrier-protein]:NADP+ oxidoreductase, EC 1.1.1.100, 2.3.1.85, 2.3.1.86
   (R)-3-Hydroxydecanoyl-[acyl-carrier protein] + NADP ⇌ H+ + 3-oxodecanoyl-acp + NADPH  (cytosol)
   Genes: peg_1158

10. Tetradecanoyl-[acyl-carrier protein]:malonyl-[acyl-carrier-protein], EC 2.3.1.179, 2.3.1.180, 2.3.1.41
   H+ + Malonyl-acyl-carrierprotein- + Myristoyl-ACP → CO2 + ACP + 3-oxohexadecanoyl-acp  (cytosol)
   Genes: peg_795

11. (3R)-3-Hydroxypalmitoyl-[acyl-carrier-protein]:NADP+ oxidoreductase, EC 1.1.1.100, 2.3.1.85, 2.3.1.86
   NADP + R-3-hydroxypalmitoyl-acyl-carrierprotein- ⇌ H+ + NADPH + 3-oxohexadecanoyl-acp  (cytosol)
   Genes: peg_1158

12. dodecanoyl-[acyl-carrier-protein]:malonyl-[acyl-carrier-protein], EC 2.3.1.179, 2.3.1.180, 2.3.1.41
   H+ + Malonyl-acyl-carrierprotein- + Dodecanoyl-ACP → CO2 + ACP + 3-oxotetradecanoyl-acp  (cytosol)
   Genes: peg_795

13. (3R)-3-Hydroxytetradecanoyl-[acyl-carrier-protein]:NADP+, EC 1.1.1.100, 2.3.1.85, 2.3.1.86
   NADP + HMA ⇌ H+ + NADPH + 3-oxotetradecanoyl-acp  (cytosol)
   Genes: peg_1158

14. butyryl-[acyl-carrier protein]:malonyl-[acyl-carrier-protein], EC 2.3.1.179, 2.3.1.180, 2.3.1.41
   H+ + Malonyl-acyl-carrierprotein- + Butyryl-ACP → 3-Oxohexanoyl-[acp] + CO2 + ACP  (cytosol)
   Genes: peg_795

15. (3R)-3-Hydroxyhexanoyl-[acyl-carrier-protein]:NADP+ oxidoreductase, EC 1.1.1.100, 2.3.1.85, 2.3.1.86
   D-3-Hydroxyhexanoyl-[acp] + NADP ⇌ H+ + 3-Oxohexanoyl-[acp] + NADPH  (cytosol)
   Genes: peg_1158

16. Decanoyl-[acyl-carrier protein]:malonyl-[acyl-carrier-protein], EC 2.3.1.179, 2.3.1.180, 2.3.1.41
   H+ + Malonyl-acyl-carrierprotein- + Decanoyl-ACP → 3-oxododecanoyl-acp + CO2 + ACP  (cytosol)
   Genes: peg_795

17. (3R)-3-Hydroxydodecanoyl-[acyl-carrier-protein]:NADP+ oxidoreductase, EC 1.1.1.100, 2.3.1.85, 2.3.1.86
   D-3-Hydroxydodecanoyl-[acp] + NADP ⇌ H+ + 3-oxododecanoyl-acp + NADPH  (cytosol)
   Genes: peg_1158

18. (3R)-3-Hydroxybutanoyl-[acyl-carrier-protein] hydro-lyase, EC 4.2.1.58
   (R)-3-Hydroxybutanoyl-[acyl-carrier protein] ⇌ H2O + But-2-enoyl-[acyl-carrier protein]  (cytosol)
   Genes: peg_794

19. Butyryl-[acyl-carrier protein]:malonyl-CoA, EC 1.3.1.9, 2.3.1.86
   H+ + NADH + But-2-enoyl-[acyl-carrier protein] → Butyryl-ACP + NAD  (cytosol)
   Genes: GAP

20. (3R)-3-Hydroxybutanoyl-[acyl-carrier-protein] hydro-lyase, EC 2.3.1.85, 2.3.1.86, 4.2.1.58
   D-3-Hydroxydodecanoyl-[acp] ⇌ H2O + (2E)-Dodecenoyl-[acp]  (cytosol)
   Genes: peg_794

21. Dodecanoyl-[acyl-carrier protein]:malonyl-CoA, EC 1.3.1.9, 2.3.1.86
   (2E)-Dodecenoyl-[acp] + H+ + NADH → NAD + Dodecanoyl-ACP  (cytosol)
   Genes: GAP

22. (3R)-3-Hydroxypalmitoyl-[acyl-carrier-protein] hydro-lyase, EC 2.3.1.85, 2.3.1.86, 4.2.1.61
   R-3-hydroxypalmitoyl-acyl-carrierprotein- ⇌ H2O + (2E)-Hexadecenoyl-[acp]  (cytosol)
   Genes: peg_794

23. (3R)-3-Hydroxybutanoyl-[acyl-carrier-protein] hydro-lyase, EC 2.3.1.85, 2.3.1.86, 4.2.1.58
   (R)-3-Hydroxydecanoyl-[acyl-carrier protein] ⇌ H2O + (2E)-Decenoyl-[acp]  (cytosol)
   Genes: peg_794

24. Decanoyl-[acyl-carrier protein]:malonyl-CoA, EC 1.3.1.9, 2.3.1.86
   H+ + NADH + (2E)-Decenoyl-[acp] → NAD + Decanoyl-ACP  (cytosol)
   Genes: GAP

25. (3R)-3-Hydroxybutanoyl-[acyl-carrier-protein] hydro-lyase, EC 2.3.1.85, 2.3.1.86, 4.2.1.58
   (R)-3-Hydroxyoctanoyl-[acyl-carrier protein] ⇌ H2O + (2E)-Octenoyl-[acp]  (cytosol)
   Genes: peg_794

26. Octanoyl-[acyl-carrier protein]:malonyl-CoA, EC 1.3.1.9, 2.3.1.86
   H+ + (2E)-Octenoyl-[acp] + NADH → Octanoyl-ACP + NAD  (cytosol)
   Genes: GAP

27. (3R)-3-Hydroxybutanoyl-[acyl-carrier-protein] hydro-lyase, EC 2.3.1.85, 2.3.1.86, 4.2.1.58
   D-3-Hydroxyhexanoyl-[acp] ⇌ H2O + (2E)-Hexenoyl-[acp]  (cytosol)
   Genes: peg_794

28. Hexanoyl-[acyl-carrier protein]:malonyl-CoA, EC 1.3.1.9, 2.3.1.86
   (2E)-Hexenoyl-[acp] + H+ + NADH → NAD + Hexanoyl-ACP  (cytosol)
   Genes: GAP

29. (3R)-3-Hydroxypalmitoyl-[acyl-carrier-protein] hydro-lyase, EC 2.3.1.85, 2.3.1.86, 4.2.1.59
   HMA ⇌ H2O + (2E)-Tetradecenoyl-[acp]  (cytosol)
   Genes: peg_794

30. Tetradecanoyl-[acyl-carrier protein]:malonyl-CoA, EC 1.3.1.9, 2.3.1.86
   H+ + NADH + (2E)-Tetradecenoyl-[acp] → NAD + Myristoyl-ACP  (cytosol)
   Genes: GAP

Subsystem: Fatty acid biosynthesis